lysine synthesis in an organism or community that the file does not name
Subsystem of Model Exported from COBRA Toolbox (emilpaulitz/PCM), a genome-scale metabolic model of an organism or community that the file does not name. It holds 3 reactions and 8 genes.

reaction | equation | compartment | EC | gene rule | PMID
Tetrahydrodipicolinate synthase | Pyruvate + Aspartate 4-semialdehyde → H2O, water + H+, proton + (2S,4S)-4-Hydroxy-2,3,4,5-tetrahydrodipicolinate | chloroplast | 4.3.3.7 | LOC125216609 or LOC125222656 or lcl_NC_062967.1_prot_XP_047974317.1_5248 or lcl_NC_062969.1_prot_XP_047941554.1_5744 | -
DAP aminotransferase | H2O, water + Glutamate + H+, proton + 2,3,4,5-Tetrahydrodipicolinate → alpha-Ketoglutarate, 2-Oxoglutarate + Diaminopimelate | chloroplast | 2.6.1.83 | LOC125191869 or LOC125221668 | -
DAP decarboxylase | H+, proton + meso-Diaminopimelate → CO2, carbon dioxide + Lysine | chloroplast | 4.1.1.20 | LOC125214985 or LOC125224097 | -